One subsystem of Lactobacillus reuteri MM4-1A (opencobra/cobratoolbox), a genome-scale metabolic model of Limosilactobacillus reuteri MM4-1A: 20 reactions and 19 genes.

reaction | equation | compartment | EC | gene rule | PMID
Deoxyribokinase | ATP + 2-deoxy-D-ribose => 2-deoxy-D-ribose 5-phosphate(2-) + ADP + proton | cytosol | 2.7.1.15 | 548485.3.peg.1344 or 548485.3.peg.1582 or 548485.3.peg.582 | -
2-Deoxy-D-ribose-5-phosphate acetaldehyde-lyase | 2-deoxy-D-ribose 5-phosphate(2-) <=> acetaldehyde + Glyceraldehyde 3-phosphate | cytosol | - | 548485.3.peg.38 | -
Transaldolase | Glyceraldehyde 3-phosphate + Sedoheptulose 7-phosphate <=> D-Erythrose 4-phosphate + D-Fructose 6-phosphate | cytosol | 2.2.1.2 | - | -
Sedoheptulose 1,7-bisphosphate D-glyceraldehyde-3-phosphate-lyase | Sedoheptulose 1,7-bisphosphate <=> Dihydroxyacetone phosphate + D-Erythrose 4-phosphate | cytosol | 4.1.2, 4.1.2.13 | 548485.3.peg.1422 | -
2-Deoxy-D-Ribose 1-Phosphate 1, 5-Phosphomutase Ec:5.4.2.7 | 2-Deoxy-D-ribose 1-phosphate <=> 2-deoxy-D-ribose 5-phosphate(2-) | cytosol | - | 548485.3.peg.1366 or 548485.3.peg.37 | -
beta-D-Glucose-6-phosphateNADP+ 1-oxoreductase | beta-D-glucose 6-phosphate + Nicotinamide adenine dinucleotide phosphate <=> 6-phospho-D-glucono-1,5-lactone + proton + Nicotinamide adenine dinucleotide phosphate - reduced | cytosol | 1.1.1.363, 1.1.1.49 | 548485.3.peg.75 | -
Glucose 6-Phosphate Dehydrogenase | D-Glucose 6-phosphate + Nicotinamide adenine dinucleotide phosphate <=> 6-phospho-D-glucono-1,5-lactone + proton + Nicotinamide adenine dinucleotide phosphate - reduced | cytosol | 1.1.1.363, 1.1.1.49 | 548485.3.peg.75 | -
6-Phosphogluconolactonase | 6-phospho-D-glucono-1,5-lactone + Water => 6-Phospho-D-gluconate + proton | cytosol | 3.1.1.31 | 548485.3.peg.972 | -
Phosphogluconate Dehydrogenase | 6-Phospho-D-gluconate + Nicotinamide adenine dinucleotide phosphate => carbon dioxide + Nicotinamide adenine dinucleotide phosphate - reduced + D-ribulose 5-phosphate(2-) | cytosol | 1.1.1.351, 1.1.1.44 | 548485.3.peg.74 | -
Ribulose 5-Phosphate 3-Epimerase | D-ribulose 5-phosphate(2-) <=> D-xylulose 5-phosphate(2-) | cytosol | 5.1.3.1 | 548485.3.peg.1521 | -
D-Xylulose 5-phosphate D-glyceraldehyde-3-phosphate-lyase | hydrogenphosphate + D-xylulose 5-phosphate(2-) => Acetyl phosphate + Glyceraldehyde 3-phosphate + Water | cytosol | - | 548485.3.peg.153 | -
Ribose-5-Phosphate Isomerase | alpha-D-Ribose 5-phosphate <=> D-ribulose 5-phosphate(2-) | cytosol | 5.3.1.6 | 548485.3.peg.1718 | -
gluconokinase | ATP + D-gluconate => 6-Phospho-D-gluconate + ADP + proton | cytosol | 2.7.1.12 | 548485.3.peg.1182 or 548485.3.peg.1202 | -
beta-D-Glucose:NAD+ 1-oxoreductase | beta D-glucose + Nicotinamide adenine dinucleotide <=> Gluconolactone + proton + Nicotinamide adenine dinucleotide - reduced | cytosol | - | 548485.3.peg.180 | -
beta-D-Glucose:NADP+ 1-oxoreductase | beta D-glucose + Nicotinamide adenine dinucleotide phosphate <=> Gluconolactone + proton + Nicotinamide adenine dinucleotide phosphate - reduced | cytosol | - | 548485.3.peg.180 | -
Phosphopentomutase | alpha-D-Ribose 1-phosphate <=> alpha-D-Ribose 5-phosphate | cytosol | 5.4.2, 5.4.2.2, 5.4.2.7 | 548485.3.peg.1366 or 548485.3.peg.37 | -
Phosphoribosylpyrophosphate Synthetase | ATP + alpha-D-Ribose 5-phosphate <=> AMP + proton + 5-Phospho-alpha-D-ribose 1-diphosphate | cytosol | 2.7.6.1 | 548485.3.peg.1003 or 548485.3.peg.1408 | -
Ribokinase | ATP + D-ribose => ADP + proton + alpha-D-Ribose 5-phosphate | cytosol | 2.7.1.15 | 548485.3.peg.1344 or 548485.3.peg.1582 or 548485.3.peg.582 | -
D-Ribulokinase | ATP + D-ribulose => ADP + proton + D-ribulose 5-phosphate(2-) | cytosol | - | 548485.3.peg.656 | -
L-ribulokinase (L-ribulose) | ATP + L-Ribulose => ADP + proton + L-Ribulose 5-phosphate | cytosol | 2.7.1.16 | 548485.3.peg.656 | -

Subsystem: Pentose phosphate pathway